One subsystem of iECD_1391 (hscotthinton/COBRA-Matlab_Metabolic_Modeling_Course), a genome-scale metabolic model of an organism or community that the file does not name: 9 reactions and 8 genes.

1. 4 hydroxyphenylacetate 3 monooxygenase nadh, EC 1.14.14.9
   O2 + NADH + H+ + 4-Hydroxyphenylacetate -> H2O + 3-4-Dihydroxyphenylacetate + NAD+  (cytoplasm)
   Genes: ECBD_3675 or ECBD_3674

2. 3 4 dihydroxyphenylacetate 2 3 dioxygenase, EC 1.13.11.15
   3-4-Dihydroxyphenylacetate + O2 -> H+ + 2-Hydroxy-5-carboxymethylmuconate-Semialdehyde  (cytoplasm)
   Genes: ECBD_3668

3. 4 carboxy 2 hydroxymuconate 6 semialdehyde dehydrogenase, EC 1.1.1.312, 1.2.1.60
   H2O + NAD+ + 2-Hydroxy-5-carboxymethylmuconate-Semialdehyde -> 5-Carboxymethyl-2-hydroxymuconate + NADH + 2 H+  (cytoplasm)
   Genes: ECBD_3667

4. 5 carboxymethyl 2 hydroxymuconate delta isomerase, EC 5.3.3.10
   5-Carboxymethyl-2-hydroxymuconate -> 5-Carboxy-2-oxohept-3-enedioate  (cytoplasm)
   Genes: ECBD_3669

5. 5 carboxy 2 oxohept 3 enedioate decarboxylation
   5-Carboxy-2-oxohept-3-enedioate + H+ -> 2-Hydroxyhepta-2-4-dienedioate + CO2  (cytoplasm)
   Genes: ECBD_3666

6. 2hh24dd hydratase
   H2O + 2-Hydroxyhepta-2-4-dienedioate -> 4-Hydroxy-2-ketopimelate  (cytoplasm)
   Genes: ECBD_3670

7. 4h2kpi Lyase, EC 4.1.2.52
   4-Hydroxy-2-ketopimelate -> Pyruvate + Succinic semialdehyde  (cytoplasm)
   Genes: ECBD_3671

8. 4 hydroxyphenylacetate 3 monooxygenase FADH2, EC 1.14.14.9
   O2 + 4-Hydroxyphenylacetate + FADH2 -> H2O + 3-4-Dihydroxyphenylacetate + FAD  (cytoplasm)
   Genes: ECBD_3674

9. Flavin NAD P H reductase
   FAD + H+ + NADH -> FADH2 + NAD+  (cytoplasm)
   Genes: ECBD_3675

Subsystem: 4 hydroxyphenylacetate catabolism